Cardiolipin Biosynthesis CL(a-13:0/i-22:0/i-22:0/a-21:0) (SMP0048768, PW049676)

Organism: Homo sapiens
Category: Disease

Summary
Cardiolipin (CL) is an important component of the inner mitochondrial membrane where it constitutes about 20% of the total lipid composition. It is essential for the optimal function of numerous enzymes that are involved in mitochondrial energy metabolism. (Wikipedia) Cardiolipin biosynthesis occurs mainly in the mitochondria, but there also exists an alternative synthesis route for CDP-diacylglycerol that takes place in the endoplasmic reticulum. This second route may supplement this pathway. All membrane-localized enzymes are coloured dark green in the image. First, dihydroxyacetone phosphate (or glycerone phosphate) from glycolysis is used by the cytosolic enzyme glycerol-3-phosphate dehydrogenase [NAD(+)] to synthesize sn-glycerol 3-phosphate. Second, the mitochondrial outer membrane enzyme glycerol-3-phosphate acyltransferase esterifies an acyl-group to the sn-1 position of sn-glycerol 3-phosphate to form 1-acyl-sn-glycerol 3-phosphate (lysophosphatidic acid or LPA). Third, the enzyme 1-acyl-sn-glycerol-3-phosphate acyltransferase converts LPA into phosphatidic acid (PA or 1,2-diacyl-sn-glycerol 3-phosphate) by esterifying an acyl-group to the sn-2 position of the glycerol backbone. PA is then transferred to the inner mitochondrial membrane to continue cardiolipin synthesis. Fourth, magnesium-dependent phosphatidate cytidylyltransferase catalyzes the conversion of PA into CDP-diacylglycerol. Fifth, CDP-diacylglycerol--glycerol-3-phosphate 3-phosphatidyltransferase synthesizes phosphatidylglycerophosphate (PGP). Sixth, phosphatidylglycerophosphatase and protein-tyrosine phosphatase dephosphorylates PGP to form phosphatidylglycerol (PG). Last, cardiolipin synthase catalyzes the synthesis of cardiolipin by transferring a phosphatidyl group from a second CDP-diacylglycerol to PG. It requires a divalent metal cation cofactor. Newly synthesized cardiolipins undergo remodeling, a process carried out by the enzyme tafazzin. A mutated tafazzin gene disrupts this post-synthetic remodeling and causes Barth syndrome (BTHS), an X-linked human disease (PMID: 16973164). BTHS patients seem to lack acyl specificity and consequently, many potential cardiolipin species can exist (PMID: 16226238).

Proteins
Phosphatidate cytidylyltransferase 2 (CDS2, O95674); Cardiolipin synthase (CRLS1, Q9UJA2); CDP-diacylglycerol--glycerol-3-phosphate 3-phosphatidyltransferase, mitochondrial (PGS1, Q32NB8); Glycerol-3-phosphate acyltransferase 1, mitochondrial (GPAM, Q9HCL2); Glycerol-3-phosphate dehydrogenase [NAD(+)], cytoplasmic (GPD1, P21695); Phosphatidylglycerophosphatase and protein-tyrosine phosphatase 1 (PTPMT1, Q8WUK0); 1-acyl-sn-glycerol-3-phosphate acyltransferase epsilon (AGPAT5, Q9NUQ2)

Metabolites
Anteisotridecanoyl-CoA; CDP-DG(a-13:0/i-22:0); CDP-DG(i-22:0/a-21:0); CL(a-13:0/i-22:0/i-22:0/a-21:0); Coenzyme A; Cytidine monophosphate; Cytidine triphosphate; Dihydroxyacetone phosphate; Glycerol 3-phosphate; Hydrogen Ion; Isodocosanoyl-CoA; LPA(a-13:0/0:0); NAD; NADH; PA(a-13:0/i-22:0); PG(a-13:0/i-22:0); PGP(a-13:0/i-22:0); Phosphate; Pyrophosphate; Water

Reactions
1. NADH + Dihydroxyacetone phosphate + Hydrogen Ion => NAD + Glycerol 3-phosphate; enzyme: Glycerol-3-phosphate dehydrogenase [NAD(+)], cytoplasmic (GPD1)
2. Anteisotridecanoyl-CoA + Glycerol 3-phosphate => Coenzyme A + LPA(a-13:0/0:0); enzyme: Glycerol-3-phosphate acyltransferase 1, mitochondrial (GPAM)
3. LPA(a-13:0/0:0) + Isodocosanoyl-CoA => Coenzyme A + PA(a-13:0/i-22:0); enzyme: 1-acyl-sn-glycerol-3-phosphate acyltransferase epsilon (AGPAT5)
4. Cytidine triphosphate + PA(a-13:0/i-22:0) => CDP-DG(a-13:0/i-22:0) + Pyrophosphate; enzyme: Phosphatidate cytidylyltransferase 2 (CDS2); EC 2.7.7.41
5. CDP-DG(a-13:0/i-22:0) + Glycerol 3-phosphate => PGP(a-13:0/i-22:0) + Cytidine monophosphate; enzyme: CDP-diacylglycerol--glycerol-3-phosphate 3-phosphatidyltransferase, mitochondrial (PGS1); EC 2.7.8.5
6. PGP(a-13:0/i-22:0) + Water => PG(a-13:0/i-22:0) + Phosphate; enzyme: Phosphatidylglycerophosphatase and protein-tyrosine phosphatase 1 (PTPMT1)
7. PG(a-13:0/i-22:0) + CDP-DG(i-22:0/a-21:0) => Cytidine monophosphate + CL(a-13:0/i-22:0/i-22:0/a-21:0); enzyme: Cardiolipin synthase (CRLS1)

Linked pathways
Glycolysis via Dihydroxyacetone phosphate

References
PMID 16678169, PMID 21173190, PMID 22409430, PMID 18238778, PMID 16460752, PMID 24549054, PMID 7772607, PMID 14702039, PMID 17974005